One subsystem of EMBL GEMs Lactobacillus amylovorus 30SC, a genome-scale metabolic model of Lactobacillus amylovorus 30SC: 51 reactions and 26 genes.
The model file names no subsystems; reactions are grouped by the subsystem or pathway that their identifiers have in BiGG, VMH, KEGG or MetaCyc, so a group may be only a fragment of its pathway.

1. 1,2 diacylglycerol transport via flipping (periplasm to cytoplasm, n-C16:1)
   1,2-Diacyl-sn-glycerol (dihexadec-9-enoyl, n-C16:1) [periplasm] => 1,2-Diacyl-sn-glycerol (dihexadec-9-enoyl, n-C16:1) [cytosol]

2. 2-Acyl-sn-glycero-3-phosphoethanolamine (n-C12:0) transporter via facilitated diffusion (periplasm)
   2-Acyl-sn-glycero-3-phosphoethanolamine (n-C12:0) [periplasm] => 2-Acyl-sn-glycero-3-phosphoethanolamine (n-C12:0) [cytosol]

3. 2-Acyl-sn-glycero-3-phosphoethanolamine (n-C14:0) transporter via facilitated diffusion (periplasm)
   2-Acyl-sn-glycero-3-phosphoethanolamine (n-C14:0) [periplasm] => 2-Acyl-sn-glycero-3-phosphoethanolamine (n-C14:0) [cytosol]

4. 2-Acyl-sn-glycero-3-phosphoethanolamine (n-C14:1) transporter via facilitated diffusion (periplasm)
   2-Acyl-sn-glycero-3-phosphoethanolamine (n-C14:1) [periplasm] => 2-Acyl-sn-glycero-3-phosphoethanolamine (n-C14:1) [cytosol]

5. 2-Acyl-sn-glycero-3-phosphoethanolamine (n-C16:0) transporter via facilitated diffusion (periplasm)
   2-Acyl-sn-glycero-3-phosphoethanolamine (n-C16:0) [periplasm] => 2-Acyl-sn-glycero-3-phosphoethanolamine (n-C16:0) [cytosol]

6. 2-Acyl-sn-glycero-3-phosphoethanolamine (n-C16:1) transporter via facilitated diffusion (periplasm)
   2-Acyl-sn-glycero-3-phosphoethanolamine (n-C16:1) [periplasm] => 2-Acyl-sn-glycero-3-phosphoethanolamine (n-C16:1) [cytosol]

7. 2-Acyl-sn-glycero-3-phosphoethanolamine (n-C18:1) transporter via facilitated diffusion (periplasm)
   2-Acyl-sn-glycero-3-phosphoethanolamine (n-C18:1) [periplasm] => 2-Acyl-sn-glycero-3-phosphoethanolamine (n-C18:1) [cytosol]

8. 2-Acyl-sn-glycero-3-phosphoglycerol (n-C12:0) transporter via facilitated diffusion (periplasm)
   2-Acyl-sn-glycero-3-phosphoglycerol (n-C12:0) [periplasm] => 2-Acyl-sn-glycero-3-phosphoglycerol (n-C12:0) [cytosol]

9. 2-Acyl-sn-glycero-3-phosphoglycerol (n-C14:0) transporter via facilitated diffusion (periplasm)
   2-Acyl-sn-glycero-3-phosphoglycerol (n-C14:0) [periplasm] => 2-Acyl-sn-glycero-3-phosphoglycerol (n-C14:0) [cytosol]

10. 2-Acyl-sn-glycero-3-phosphoglycerol (n-C18:0) transporter via facilitated diffusion (periplasm)
   2-Acyl-sn-glycero-3-phosphoglycerol (n-C18:0) [periplasm] => 2-Acyl-sn-glycero-3-phosphoglycerol (n-C18:0) [cytosol]

11. 2-Acyl-sn-glycero-3-phosphoglycerol (n-C18:1) transporter via facilitated diffusion (periplasm)
   2-Acyl-sn-glycero-3-phosphoglycerol (n-C18:1) [periplasm] => 2-Acyl-sn-glycero-3-phosphoglycerol (n-C18:1) [cytosol]

12. 3OXOADPt LPAREN pp RPAREN
   H+ [periplasm] + 3-Oxoadipate [periplasm] <=> H+ [cytosol] + 3-Oxoadipate [cytosol]

13. 4 hydroxyphenylacetate transport in via proton symport periplasm
   H+ [periplasm] + 4-Hydroxyphenylacetate [periplasm] => H+ [cytosol] + 4-Hydroxyphenylacetate [cytosol]
   Genes: WP_013641781.1

14. 4-hydroxy-L-threonine transport
   H+ [periplasm] + 4-Hydroxy-L-threonine [periplasm] <=> 4-Hydroxy-L-threonine [cytosol] + H+ [cytosol]

15. L-alanine transport in via proton symport (periplasm)
   L-Alanine [periplasm] + H+ [periplasm] => L-Alanine [cytosol] + H+ [cytosol]
   Genes: WP_013438742.1

16. L-arabinose transport via proton symport (periplasm)
   L-Arabinose [periplasm] + H+ [periplasm] <=> L-Arabinose [cytosol] + H+ [cytosol]
   Genes: WP_013642249.1

17. Arginine/agmatine antiport (periplasm)
   Agmatine [cytosol] + L-Arginine [periplasm] <=> L-Arginine [cytosol] + Agmatine [periplasm]

18. Arsenite transporter via sodium antiport (periplasm)
   Arsenite [cytosol] + Sodium [periplasm] => Sodium [cytosol] + Arsenite [periplasm]
   Genes: WP_013641599.1

19. Beta-alanine transport in via proton symport (periplasm)
   Beta-Alanine [periplasm] + H+ [periplasm] => Beta-Alanine [cytosol] + H+ [cytosol]
   Genes: WP_013438742.1

20. Calcium transport via ABC system (periplasm), EC 3.6.3.8
   ATP [cytosol] + H2O [cytosol] + Calcium [periplasm] => ADP [cytosol] + Calcium [cytosol] + H+ [cytosol] + Phosphate [cytosol]
   Genes: WP_013642115.1

21. Cellobiose transport via PEPPyr PTS
   Phosphoenolpyruvate [cytosol] + Cellobiose [extracellular space] => Pyruvate [cytosol] + 6pgg c [cytosol]
   Genes: (WP_005718606.1 and WP_013437447.1 and WP_013641783.1) or (WP_005718606.1 and WP_013437447.1 and WP_013437694.1 and WP_013437695.1 and WP_013641443.1)

22. D-alanine transport in via proton symport (periplasm)
   D-Alanine [periplasm] + H+ [periplasm] => D-Alanine [cytosol] + H+ [cytosol]
   Genes: WP_013438742.1

23. D-serine transport in via proton symport (periplasm)
   H+ [periplasm] + D-Serine [periplasm] => H+ [cytosol] + D-Serine [cytosol]
   Genes: WP_013438742.1

24. Iron (II) transport via ABC system (GTP) (periplasm)
   GTP [cytosol] + H2O [cytosol] + Fe2+ [periplasm] => Fe2+ [cytosol] + GDP [cytosol] + H+ [cytosol] + Phosphate [cytosol]
   Genes: WP_013438679.1

25. Iron (III) transport via ABC system (GTP) (periplasm)
   GTP [cytosol] + H2O [cytosol] + Fe3+ [periplasm] => Fe3+ [cytosol] + GDP [cytosol] + H+ [cytosol] + Phosphate [cytosol]
   Genes: WP_013438679.1

26. D-galactose transport in via proton symport (periplasm)
   D-Galactose [periplasm] + H+ [periplasm] => D-Galactose [cytosol] + H+ [cytosol]
   Genes: WP_013438345.1

27. D-glucose transport in via proton symport (periplasm)
   D-Glucose [periplasm] + H+ [periplasm] => D-Glucose [cytosol] + H+ [cytosol]
   Genes: WP_013438345.1

28. Glycine transport in via proton symport (periplasm)
   Glycine [periplasm] + H+ [periplasm] => Glycine [cytosol] + H+ [cytosol]
   Genes: WP_013438742.1

29. H2O transport via diffusion (periplasm)
   H2O [periplasm] <=> H2O [cytosol]
   Genes: none (spontaneous)

30. Melibiose transport in via symport (periplasm)
   H+ [periplasm] + Melibiose [periplasm] => H+ [cytosol] + Melibiose [cytosol]
   Genes: WP_013642265.1

31. Phosphatidate transport via ABC system (n-C16:1, periplasm)
   ATP [cytosol] + H2O [cytosol] + 1,2-dihexadec-9-enoyl-sn-glycerol 3-phosphate [cytosol] => ADP [cytosol] + H+ [cytosol] + Phosphate [cytosol] + 1,2-dihexadec-9-enoyl-sn-glycerol 3-phosphate [periplasm]
   Genes: WP_013437388.1 or WP_041808373.1

32. Phosphatidylethanolamine transport via ABC system (n-C12:0, periplasm)
   ATP [cytosol] + H2O [cytosol] + Phosphatidylethanolamine (didodecanoyl, n-C12:0) [cytosol] => ADP [cytosol] + H+ [cytosol] + Phosphate [cytosol] + Phosphatidylethanolamine (didodecanoyl, n-C12:0) [periplasm]
   Genes: WP_013437388.1 or WP_013642146.1 or WP_041808373.1

33. Phosphatidylethanolamine transport via ABC system (n-C14:0, periplasm)
   ATP [cytosol] + H2O [cytosol] + Phosphatidylethanolamine (ditetradecanoyl, n-C14:0) [cytosol] => ADP [cytosol] + H+ [cytosol] + Phosphate [cytosol] + Phosphatidylethanolamine (ditetradecanoyl, n-C14:0) [periplasm]
   Genes: WP_013437388.1 or WP_041808373.1

34. Phosphatidylethanolamine transport via ABC system (n-C14:1, periplasm)
   ATP [cytosol] + H2O [cytosol] + Phosphatidylethanolamine (ditetradec-7-enoyl, n-C14:1) [cytosol] => ADP [cytosol] + H+ [cytosol] + Phosphate [cytosol] + Phosphatidylethanolamine (ditetradec-7-enoyl, n-C14:1) [periplasm]
   Genes: WP_013437388.1 or WP_041808373.1

35. Phosphatidylethanolamine transport via ABC system (n-C16:0, periplasm)
   ATP [cytosol] + H2O [cytosol] + Phosphatidylethanolamine (dihexadecanoyl, n-C16:0) [cytosol] => ADP [cytosol] + H+ [cytosol] + Phosphate [cytosol] + Phosphatidylethanolamine (dihexadecanoyl, n-C16:0) [periplasm]
   Genes: WP_013437388.1 or WP_013642146.1 or WP_041808373.1

36. Phosphatidylethanolamine transport via ABC system (n-C16:1, periplasm)
   ATP [cytosol] + H2O [cytosol] + Phosphatidylethanolamine (dihexadec-9enoyl, n-C16:1) [cytosol] => ADP [cytosol] + H+ [cytosol] + Phosphate [cytosol] + Phosphatidylethanolamine (dihexadec-9enoyl, n-C16:1) [periplasm]
   Genes: WP_013437388.1 or WP_013642146.1 or WP_041808373.1

37. Phosphatidylethanolamine transport via ABC system (n-C18:1, periplasm)
   ATP [cytosol] + H2O [cytosol] + Phosphatidylethanolamine (dioctadec-11-enoyl, n-C18:1) [cytosol] => ADP [cytosol] + H+ [cytosol] + Phosphate [cytosol] + Phosphatidylethanolamine (dioctadec-11-enoyl, n-C18:1) [periplasm]
   Genes: WP_013437388.1 or WP_013642146.1 or WP_041808373.1

38. Phosphatidylglycerophosphate transport via ABC system (n-C12:0, periplasm)
   ATP [cytosol] + H2O [cytosol] + Phosphatidylglycerophosphate (didodecanoyl, n-C12:0) [cytosol] => ADP [cytosol] + H+ [cytosol] + Phosphate [cytosol] + Phosphatidylglycerophosphate (didodecanoyl, n-C12:0) [periplasm]
   Genes: WP_013437388.1 or WP_013642146.1 or WP_041808373.1

39. Phosphatidylglycerophosphate transport via ABC system (n-C14:0, periplasm)
   ATP [cytosol] + H2O [cytosol] + Phosphatidylglycerophosphate (ditetradecanoyl, n-C14:0) [cytosol] => ADP [cytosol] + H+ [cytosol] + Phosphate [cytosol] + Phosphatidylglycerophosphate (ditetradecanoyl, n-C14:0) [periplasm]
   Genes: WP_013437388.1 or WP_041808373.1

40. Phosphatidylglycerophosphate transport via ABC system (n-C18:0, periplasm)
   ATP [cytosol] + H2O [cytosol] + Phosphatidylglycerophosphate (dioctadecanoyl, n-C18:0) [cytosol] => ADP [cytosol] + H+ [cytosol] + Phosphate [cytosol] + Phosphatidylglycerophosphate (dioctadecanoyl, n-C18:0) [periplasm]
   Genes: WP_013437388.1 or WP_013642146.1 or WP_041808373.1

41. Phosphatidylglycerophosphate transport via ABC system (n-C18:1, periplasm)
   ATP [cytosol] + H2O [cytosol] + Phosphatidylglycerophosphate (dioctadec-11-enoyl, n-C18:1) [cytosol] => ADP [cytosol] + H+ [cytosol] + Phosphate [cytosol] + Phosphatidylglycerophosphate (dioctadec-11-enoyl, n-C18:1) [periplasm]
   Genes: WP_013437388.1 or WP_013642146.1 or WP_041808373.1

42. Putrescine transport via ABC system (periplasm), EC 3.6.3.31
   ATP [cytosol] + H2O [cytosol] + Putrescine [periplasm] => ADP [cytosol] + H+ [cytosol] + Phosphate [cytosol] + Putrescine [cytosol]
   Genes: WP_013438530.1

43. Salmochelin S4 transport via ABC system periplasm
   ATP [cytosol] + H2O [cytosol] + Salmochelin-S4 [cytosol] => ADP [cytosol] + H+ [cytosol] + Phosphate [cytosol] + Salmochelin-S4 [periplasm]
   Genes: WP_013641872.1

44. Arsenate reversible transport via symport (periplasm)
   H+ [periplasm] + Arsenate [periplasm] <=> Arsenate [cytosol] + H+ [cytosol]

45. Arsenate transporter via sodium antiport (periplasm)
   Arsenate [cytosol] + Sodium [periplasm] => Sodium [cytosol] + Arsenate [periplasm]
   Genes: WP_013641599.1

46. L-cysteine export via ABC system (cytoplasm to periplasm), EC 3.6.3.21
   ATP [cytosol] + L-Cysteine [cytosol] + H2O [cytosol] => ADP [cytosol] + H+ [cytosol] + Phosphate [cytosol] + L-Cysteine [periplasm]
   Genes: WP_013438543.1 and WP_013642187.1

47. L-cysteine uptake via ABC system (periplasm), EC 3.6.3.21
   ATP [cytosol] + H2O [cytosol] + L-Cysteine [periplasm] => ADP [cytosol] + L-Cysteine [cytosol] + H+ [cytosol] + Phosphate [cytosol]
   Genes: WP_013438558.1 and WP_013438559.1 and WP_014566125.1

48. D-arabinose transport via proton symport (periplasm)
   H+ [periplasm] + D Arabinose [periplasm] => H+ [cytosol] + D Arabinose [cytosol]
   Genes: WP_013642249.1

49. D-arabinose transport via proton antiport (periplasm)
   H+ [periplasm] + D Arabinose [cytosol] => H+ [cytosol] + D Arabinose [periplasm]
   Genes: WP_013641543.1

50. Glutathione export via ABC system (cytoplasm to periplasm)
   ATP [cytosol] + Reduced glutathione [cytosol] + H2O [cytosol] => ADP [cytosol] + H+ [cytosol] + Phosphate [cytosol] + Reduced glutathione [periplasm]
   Genes: WP_013642145.1 or (WP_013438543.1 and WP_013642187.1)

51. Reduced glutathione via ABC system (periplasm)
   ATP [cytosol] + H2O [cytosol] + Reduced glutathione [periplasm] => ADP [cytosol] + Reduced glutathione [cytosol] + H+ [cytosol] + Phosphate [cytosol]

Subsystem: Transport, Inner Membrane